AAA044N04 (joshamilton/Hamilton_acI_2017): Butanoate metabolism
Organism: an organism or community that the file does not name
3 reactions and 3 genes.
The model file names no subsystems; reactions are grouped by the subsystem or pathway that their identifiers have in BiGG, VMH, KEGG or MetaCyc, so a group may be only a fragment of its pathway.

1. Acetoacetate:CoA ligase (AMP-forming), EC 6.2.1.16
   Acetoacetate => Acetoacetyl-CoA  (cytosol)
   Genes: AAA044N04_CDS_1662 and unknown gene

2. R Butane 2 3 diol NAD oxidoreductase, EC 1.1.1.4
   BDOH <=> ACTN  (cytosol)
   Genes: AAA044N04_CDS_2543

3. Butanoyl-CoA:acetate CoA-transferase, EC 2.8.3.8
   Acetate + Butyryl-CoA <=> Acetyl-CoA + Butyrate  (cytosol)
   Genes: AAA044N04_CDS_1374 and AAA044N04_CDS_1374